28111.0 (lanl/friendlyNets): Fatty Acid Degradation
Organism: Bacteroides eggerthii
8 reactions and 1 gene.
The model file names no subsystems; reactions are grouped by the subsystem or pathway that their identifiers have in BiGG, VMH, KEGG or MetaCyc, so a group may be only a fragment of its pathway.

1. Octanoyl-CoA:oxygen 2-oxidoreductase (rxn02679_c0), EC 1.3.3.6, 1.3.99.-, 1.3.99.13
   FAD + Octanoyl-CoA + H+ ⇌ FADH2 + (2E)-Octenoyl-CoA  (cytosol)
   Genes: QRQ50121.1

2. Lauroyl-CoA:(acceptor) 2,3-oxidoreductase (rxn02720_c0), EC 1.3.3.6, 1.3.99.-, 1.3.99.13
   Lauroyl-CoA + FAD + H+ ⇌ (2E)-Dodecenoyl-CoA + FADH2  (cytosol)
   Genes: QRQ50121.1

3. Decanoyl-CoA:(acceptor) 2,3-oxidoreductase (rxn03253_c0), EC 1.3.3.6, 1.3.99.-, 1.3.99.13
   Decanoyl-CoA + FAD + H+ ⇌ (2E)-Decenoyl-CoA + FADH2  (cytosol)
   Genes: QRQ50121.1

4. Glutaryl-CoA:(acceptor) 2,3-oxidoreductase (decarboxylating) (rxn01802_c0), EC 1.3.99.7
   Glutaryl-CoA + FAD + H+ → Crotonyl-CoA + CO2 + FADH2  (cytosol)
   Genes: QRQ50121.1

5. Butanoyl-CoA:oxygen 2-oxidoreductase (rxn00872_c0), EC 1.3.3.6, 1.3.8.1, 1.3.99.-
   Crotonyl-CoA + FADH2 → Butyryl-CoA + FAD + H+  (cytosol)
   Genes: QRQ50121.1

6. Tetradecanoyl-CoA:(acceptor) 2,3-oxidoreductase (rxn02803_c0), EC 1.3.3.6, 1.3.99.-, 1.3.99.13
   FAD + H+ + Myristoyl-CoA ⇌ (2E)-Tetradecenoyl-CoA + FADH2  (cytosol)
   Genes: QRQ50121.1

7. Palmitoyl-CoA:oxygen 2-oxidoreductase (rxn00946_c0), EC 1.3.3.6, 1.3.8.9, 1.3.99.-
   FAD + H+ + Palmitoyl-CoA ⇌ (2E)-Hexadecenoyl-CoA + FADH2  (cytosol)
   Genes: QRQ50121.1

8. Hexanoyl-CoA:(acceptor) 2,3-oxidoreductase (rxn03251_c0), EC 1.3.3.6, 1.3.8.1, 1.3.99.-
   Hexanoyl-CoA + FAD + H+ ⇌ (2E)-Hexenoyl-CoA + FADH2  (cytosol)
   Genes: QRQ50121.1